One subsystem of YL31 (AGStecher/OMM12-Resource), a genome-scale metabolic model of Flavonifractor plautii: 11 reactions and 2 genes.

1. Adenosine:phosphate alpha-D-ribosyltransferase, EC 2.4.2.1
   Phosphate + Adenosine <-> Adenine + Ribose 1-phosphate  (cytosol)
   Genes: QQR04340_1 or QQR04485_1

2. Deoxyadenosine:orthophosphate ribosyltransferase, EC 2.4.2.1
   Phosphate + Deoxyadenosine <-> Adenine + deoxyribose-1-phosphate  (cytosol)
   Genes: QQR04340_1 or QQR04485_1

3. Deoxyguanosine:orthophosphate ribosyltransferase, EC 2.4.2.1
   Phosphate + Deoxyguanosine <-> Guanine + deoxyribose-1-phosphate  (cytosol)
   Genes: QQR04340_1 or QQR04485_1

4. guanosine:phosphate alpha-D-ribosyltransferase, EC 2.4.2.1
   Phosphate + Guanosine <-> Ribose 1-phosphate + Guanine  (cytosol)
   Genes: QQR04340_1 or QQR04485_1

5. inosine:phosphate alpha-D-ribosyltransferase, EC 2.4.2.1
   Phosphate + Inosine <-> Ribose 1-phosphate + HYXN  (cytosol)
   Genes: QQR04340_1 or QQR04485_1

6. Deoxyinosine:orthophosphate ribosyltransferase, EC 2.4.2.1
   Phosphate + Deoxyinosine <-> HYXN + deoxyribose-1-phosphate  (cytosol)
   Genes: QQR04340_1 or QQR04485_1

7. deoxyuridine:orthophosphate 2-deoxy-D-ribosyltransferase, EC 2.4.2.1
   Phosphate + Deoxyuridine <-> Uracil + deoxyribose-1-phosphate  (cytosol)
   Genes: QQR04340_1 or QQR04485_1

8. purine-nucleoside:phosphate ribosyltransferase, EC 2.4.2.1
   Phosphate + Nebularine <-> Ribose 1-phosphate + Purine  (cytosol)
   Genes: QQR04340_1 or QQR04485_1

9. N-Ribosylnicotinamide:orthophosphate ribosyltransferase, EC 2.4.2.1
   Phosphate + N-Ribosylnicotinamide -> H+ + Ribose 1-phosphate + Nicotinamide  (cytosol)
   Genes: QQR04340_1 or QQR04485_1

10. Nicotinate D-ribonucleoside:orthophosphate ribosyltransferase, EC 2.4.2.1
   Phosphate + Nicotinate D-ribonucleoside -> H+ + Ribose 1-phosphate + Niacin  (cytosol)
   Genes: QQR04340_1 or QQR04485_1

11. Xanthosine:orthophosphate ribosyltransferase, EC 2.4.2.1
   Phosphate + Xanthosine -> Ribose 1-phosphate + XAN  (cytosol)
   Genes: QQR04340_1 or QQR04485_1

Subsystem: fluoroacetate and fluorothreonine biosynthesis